UBIQUINONE AND OTHER TERPENOID-QUINONE SYNTHESIS in an organism or community that the file does not name
Subsystem of reduced_model_S20 (LewisLabUCSD/iCHO3K), a genome-scale metabolic model of an organism or community that the file does not name. It holds 20 reactions and 7 genes.

- 2 H+ + ubiquinone-10 + reduced glutathione + hydrosulfide -> ubiquinol-10 + s-sulfanylglutathione in the mitochondrion. Sulfide:quinone oxidoreductase, mitochondrial, encoded by Sqor.
- ubiquinone-10 + hydrosulfide + hydrogen cyanide -> ubiquinol-10 + thiocyanate in the mitochondrion. Sulfide:quinone oxidoreductase, mitochondrial, encoded by Sqor.
- H+ + NADH + 3-(4-hydroxyphenyl)pyruvate -> NAD+ + 3 4 hydroxyphenyl lactate c9h9o4 in the mitochondrion. 3,4 Hydroxyphenyl lactate formation (EC 1.1.1.222, 1.1.1.237), encoded by Mdh2.
- 3 4 hydroxyphenyl lactate c9h9o4 -> h2o + 4-Coumarate in the mitochondrion. 4-hydroxycinnamate formation (EC 4.2.1.-), no gene assigned.
- CoA + atp c10h12n5o13p3 + 4-Coumarate -> amp c10h12n5o7p + diphosphate + p coumaroyl coa c30h38n7o18p3s1 in the mitochondrion. p-coumaroyl-CoA formation (EC 6.2.1.12), no gene assigned.
- h2o + CoA + NAD+ + p coumaroyl coa c30h38n7o18p3s1 -> acetyl-coa + H+ + NADH + 4 hydroxybenoyl coa c28h36n7o18p3s in the mitochondrion. 4-hydroxybenzoyl-CoA formation, no gene assigned.
- h2o + 4 hydroxybenoyl coa c28h36n7o18p3s -> CoA + H+ + 4-hydroxybenzoate in the mitochondrion. 4-hydroxybenzoate formation (EC 3.1.2.23), no gene assigned.
- all trans decaprenyl diphosphate + 4-hydroxybenzoate -> diphosphate + 3-decaprenyl-4-hydroxybenzoate in the mitochondrion. Hydroxybenzoate Decaprenyltransferase (EC 2.5.1.39), encoded by Coq2.
- H+ + NADH + o2 + 3-decaprenyl-4-hydroxybenzoate -> h2o + NAD+ + 3-decaprenyl-4,5-dihdydroxybenzoate in the mitochondrion. Hydroxylation of 3-Decaprenyl-4-hydroxybenzoate (NADH), encoded by Coq6.
- s-adenosyl-l-methionine + 3-decaprenyl-4,5-dihdydroxybenzoate -> H+ + s-adenosyl-l-homocysteine + 3-decaprenyl-4-hydroxy-5-methoxybenzoate in the mitochondrion. dihydroxydecaprenylbenzoate methyltransferase, encoded by Coq3.
- H+ + 3-decaprenyl-4-hydroxy-5-methoxybenzoate -> co2 + 2-decaprenyl-6-methoxyphenol in the mitochondrion. 3-Decaprenyl-4-hydroxy-5-methoxybenzoate decarboxylation (EC 4.1.1), no gene assigned.
- o2 + 2-decaprenyl-6-methoxyphenol -> h2o + 2-decaprenyl-6-methoxy-1,4-benzoquinone in the mitochondrion. Ubiquinone biosynthesis monooxgenase COQ6, encoded by Coq6.
- s-adenosyl-l-methionine + 2-decaprenyl-6-methoxy-1,4-benzoquinone -> H+ + s-adenosyl-l-homocysteine + 2-decaprenyl-3-methyl-6-methoxy-1,4-benzoquinone in the mitochondrion. Ubiquinone biosynthesis methyltransferase COQ5, encoded by Coq5.
- H+ + o2 + NADPH + 2-decaprenyl-3-methyl-6-methoxy-1,4-benzoquinone -> h2o + NADP+ + 2-decaprenyl-3-methyl-5-hydroxy-6-methoxy-1,4-benzoquinone in the mitochondrion. Ubiquinone biosynthesis COQ7, encoded by Coq7.
- s-adenosyl-l-methionine + 2-decaprenyl-3-methyl-5-hydroxy-6-methoxy-1,4-benzoquinone -> H+ + ubiquinone-10 + s-adenosyl-l-homocysteine in the mitochondrion. methyltransferase COQ3, encoded by Coq3.
- 3 H+ + o2 + NADPH + 2-decaprenyl-6-methoxyphenol -> h2o + NADP+ + 2-methoxy-6-all trans-decaprenyl-2-methoxy-1,4-benzoquinol in the mitochondrion. HMR 6907, encoded by Coq6.
- s-adenosyl-l-methionine + 2-methoxy-6-all trans-decaprenyl-2-methoxy-1,4-benzoquinol -> H+ + s-adenosyl-l-homocysteine + 6-methoxy-3-methyl-2-all-trans-decaprenyl-1,4-benzoquinol in the mitochondrion. 2-Methoxy-6-Polyprenyl-1, 4-Benzoquinol Methylase, encoded by Coq5.
- H+ + o2 + NADPH + 6-methoxy-3-methyl-2-all-trans-decaprenyl-1,4-benzoquinol -> h2o + NADP+ + 3-demethylubiquinol-10 in the mitochondrion. HMR 6909, encoded by Coq7.
- s-adenosyl-l-methionine + 3-demethylubiquinol-10 -> 3 H+ + ubiquinol-10 + s-adenosyl-l-homocysteine in the mitochondrion. 3-Demethylubiquinol 3-O-Methyltransferase, encoded by Coq3.
- H+ + o2 + NADPH + 3-decaprenyl-4-hydroxybenzoate -> h2o + NADP+ + 3-decaprenyl-4,5-dihdydroxybenzoate in the mitochondrion. Hydroxylation of 3-Decaprenyl-4-hydroxybenzoate (NADPH), encoded by Coq6.

Genes: Sqor, Mdh2, Coq6, Coq3, Coq5, Coq7, Coq2